# Sulfur relay system - Arthrobacter sp. PAMC 25486
KEGG pathway arm04122
Organism: Arthrobacter sp. PAMC 25486 (Prokaryotes > Bacteria > Actinomycetota > Arthrobacter)
The steps and any description are KEGG's general ones. This genome's genes are matched to them by orthology.
Class: Genetic Information Processing > Folding, sorting and degradation

Interactions and regulation (reference wiring, genes placed by orthology):
- ART_1395 [iscS]/ART_1720 [iscS] activates ART_1505 [TST]/ART_0274 [TST].
- ART_2830 [moaD]/ART_4276 [moaD] binds ART_1812 [moeZR].
- ART_2830 [moaD]/ART_4276 [moaD] activates ART_4282 [MOCS2B].
- ART_1395 [iscS]/ART_1720 [iscS] activates ART_1812 [moeZR].

Genes:
- ART_1395: cysteine desulfurase [K04487; EC 2.8.1.7]
- ART_1720: cysteine desulfurase [K04487; EC 2.8.1.7]
- ART_1505: rhodanese-related sulfurtransferase [K01011; EC 2.8.1.1, 2.8.1.2]
- ART_0274: rhodanese [K01011; EC 2.8.1.1, 2.8.1.2]
- ART_1719: tRNA-specific 2-thiouridylase [K00566; EC 2.8.1.13]
- ART_4282: molybdopterin synthase subunit MoaE [K03635; EC 2.8.1.12]
- ART_4277: Molybdenum cofactor biosynthesis protein MoaA [K03639; EC 4.1.99.22]
- ART_2830: ThiS family protein [K03636]
- ART_4276: hypothetical protein [K03636]
- ART_1812: UBA/THIF-type NAD/FAD binding protein [K21147; EC 2.7.7.80, 2.7.7.-, 2.8.1.11, 2.8.1.-]
- ART_4280: Molybdenum cofactor biosynthesis protein MoaC [K03637; EC 4.6.1.17]
- ART_1821: thiamine biosynthesis protein ThiS [K03154]
